ecModel (SysBioChalmers/EnzymeConstrained_humanModels): Transport (part 29 of 114)
Organism: Homo sapiens
21726 reactions and 2353 genes.
The model file names no subsystems; reactions are grouped by the subsystem or pathway that their identifiers have in BiGG, VMH, KEGG or MetaCyc, so a group may be only a fragment of its pathway.

reaction | equation | compartment | EC | gene rule | PMID
HMR_1129No7: (No7) | 0.000387417 prot_P08319 [extracellular] + pmet_HMR_1129 [cytosol] -> 20-oxo-LTB4 [cytosol] + H+ [cytosol] + NADH [cytosol] | several | - | ADH4 | -
HMR_1129No8: (No8) | 0.000387417 prot_P00326 [extracellular] + pmet_HMR_1129 [cytosol] -> 20-oxo-LTB4 [cytosol] + H+ [cytosol] + NADH [cytosol] | several | - | ADH1C | -
HMR_1130No1: (No1) | 0.00649773 prot_Q8IWW8 [extracellular] + pmet_HMR_1130 [mitochondria] -> 20-oxo-LTB4 [mitochondria] + H+ [mitochondria] + NADH [mitochondria] | several | - | ADHFE1 | -
HMR_1130No2: (No2) | 0.000387417 prot_P28332 [extracellular] + pmet_HMR_1130 [mitochondria] -> 20-oxo-LTB4 [mitochondria] + H+ [mitochondria] + NADH [mitochondria] | several | - | ADH6 | -
HMR_1130No3: (No3) | 0.000387417 prot_P07327 [extracellular] + pmet_HMR_1130 [mitochondria] -> 20-oxo-LTB4 [mitochondria] + H+ [mitochondria] + NADH [mitochondria] | several | - | ADH1A | -
HMR_1130No4: (No4) | 0.000387417 prot_P40394 [extracellular] + pmet_HMR_1130 [mitochondria] -> 20-oxo-LTB4 [mitochondria] + H+ [mitochondria] + NADH [mitochondria] | several | - | ADH7 | -
HMR_1130No5: (No5) | 0.000387417 prot_P00325 [extracellular] + pmet_HMR_1130 [mitochondria] -> 20-oxo-LTB4 [mitochondria] + H+ [mitochondria] + NADH [mitochondria] | several | - | ADH1B | -
HMR_1130No6: (No6) | 1.52877e-07 prot_P11766 [extracellular] + pmet_HMR_1130 [mitochondria] -> 20-oxo-LTB4 [mitochondria] + H+ [mitochondria] + NADH [mitochondria] | several | - | ADH5 | -
HMR_1130No7: (No7) | 0.000387417 prot_P08319 [extracellular] + pmet_HMR_1130 [mitochondria] -> 20-oxo-LTB4 [mitochondria] + H+ [mitochondria] + NADH [mitochondria] | several | - | ADH4 | -
HMR_1130No8: (No8) | 0.000387417 prot_P00326 [extracellular] + pmet_HMR_1130 [mitochondria] -> 20-oxo-LTB4 [mitochondria] + H+ [mitochondria] + NADH [mitochondria] | several | - | ADH1C | -
HMR_1131No1: (No1) | 0.00649773 prot_Q8IWW8 [extracellular] + pmet_HMR_1131 [endoplasmic reticulum] -> 20-oxo-LTB4 [endoplasmic reticulum] + H+ [endoplasmic reticulum] + NADH [endoplasmic reticulum] | several | - | ADHFE1 | -
HMR_1131No2: (No2) | 0.000387417 prot_P28332 [extracellular] + pmet_HMR_1131 [endoplasmic reticulum] -> 20-oxo-LTB4 [endoplasmic reticulum] + H+ [endoplasmic reticulum] + NADH [endoplasmic reticulum] | several | - | ADH6 | -
HMR_1131No3: (No3) | 0.000387417 prot_P07327 [extracellular] + pmet_HMR_1131 [endoplasmic reticulum] -> 20-oxo-LTB4 [endoplasmic reticulum] + H+ [endoplasmic reticulum] + NADH [endoplasmic reticulum] | several | - | ADH1A | -
HMR_1131No4: (No4) | 0.000387417 prot_P40394 [extracellular] + pmet_HMR_1131 [endoplasmic reticulum] -> 20-oxo-LTB4 [endoplasmic reticulum] + H+ [endoplasmic reticulum] + NADH [endoplasmic reticulum] | several | - | ADH7 | -
HMR_1131No5: (No5) | 0.000387417 prot_P00325 [extracellular] + pmet_HMR_1131 [endoplasmic reticulum] -> 20-oxo-LTB4 [endoplasmic reticulum] + H+ [endoplasmic reticulum] + NADH [endoplasmic reticulum] | several | - | ADH1B | -
HMR_1131No6: (No6) | 1.52877e-07 prot_P11766 [extracellular] + pmet_HMR_1131 [endoplasmic reticulum] -> 20-oxo-LTB4 [endoplasmic reticulum] + H+ [endoplasmic reticulum] + NADH [endoplasmic reticulum] | several | - | ADH5 | -
HMR_1131No7: (No7) | 0.000387417 prot_P08319 [extracellular] + pmet_HMR_1131 [endoplasmic reticulum] -> 20-oxo-LTB4 [endoplasmic reticulum] + H+ [endoplasmic reticulum] + NADH [endoplasmic reticulum] | several | - | ADH4 | -
HMR_1131No8: (No8) | 0.000387417 prot_P00326 [extracellular] + pmet_HMR_1131 [endoplasmic reticulum] -> 20-oxo-LTB4 [endoplasmic reticulum] + H+ [endoplasmic reticulum] + NADH [endoplasmic reticulum] | several | - | ADH1C | -
HMR_1132No1: (No1) | 1.15741e-06 prot_P51648 [extracellular] + pmet_HMR_1132 [cytosol] -> 20-oxo-LTB4 [cytosol] + H2O [cytosol] + NAD+ [cytosol] | several | - | ALDH3A2 | -
HMR_1132No2: (No2) | 1.15741e-06 prot_P05091 [extracellular] + pmet_HMR_1132 [cytosol] -> 20-oxo-LTB4 [cytosol] + H2O [cytosol] + NAD+ [cytosol] | several | - | ALDH2 | -
HMR_1132No3: (No3) | 1.15741e-06 prot_P30837 [extracellular] + pmet_HMR_1132 [cytosol] -> 20-oxo-LTB4 [cytosol] + H2O [cytosol] + NAD+ [cytosol] | several | - | ALDH1B1 | -
HMR_1132No4: (No4) | 1.15741e-06 prot_P49189 [extracellular] + pmet_HMR_1132 [cytosol] -> 20-oxo-LTB4 [cytosol] + H2O [cytosol] + NAD+ [cytosol] | several | - | ALDH9A1 | -
HMR_1132No5: (No5) | 1.15741e-06 prot_P49419 [extracellular] + pmet_HMR_1132 [cytosol] -> 20-oxo-LTB4 [cytosol] + H2O [cytosol] + NAD+ [cytosol] | several | - | ALDH7A1 | -
HMR_1133No1: (No1) | 1.15741e-06 prot_P51648 [extracellular] + pmet_HMR_1133 [mitochondria] -> 20-oxo-LTB4 [mitochondria] + H2O [mitochondria] + NAD+ [mitochondria] | several | - | ALDH3A2 | -
HMR_1133No2: (No2) | 1.15741e-06 prot_P05091 [extracellular] + pmet_HMR_1133 [mitochondria] -> 20-oxo-LTB4 [mitochondria] + H2O [mitochondria] + NAD+ [mitochondria] | several | - | ALDH2 | -
HMR_1133No3: (No3) | 1.15741e-06 prot_P30837 [extracellular] + pmet_HMR_1133 [mitochondria] -> 20-oxo-LTB4 [mitochondria] + H2O [mitochondria] + NAD+ [mitochondria] | several | - | ALDH1B1 | -
HMR_1133No4: (No4) | 1.15741e-06 prot_P49189 [extracellular] + pmet_HMR_1133 [mitochondria] -> 20-oxo-LTB4 [mitochondria] + H2O [mitochondria] + NAD+ [mitochondria] | several | - | ALDH9A1 | -
HMR_1133No5: (No5) | 1.15741e-06 prot_P49419 [extracellular] + pmet_HMR_1133 [mitochondria] -> 20-oxo-LTB4 [mitochondria] + H2O [mitochondria] + NAD+ [mitochondria] | several | - | ALDH7A1 | -
HMR_1134No1: (No1) | 1.15741e-06 prot_P51648 [extracellular] + pmet_HMR_1134 [endoplasmic reticulum] -> 20-oxo-LTB4 [endoplasmic reticulum] + H2O [endoplasmic reticulum] + NAD+ [endoplasmic reticulum] | several | - | ALDH3A2 | -
HMR_1134No2: (No2) | 1.15741e-06 prot_P05091 [extracellular] + pmet_HMR_1134 [endoplasmic reticulum] -> 20-oxo-LTB4 [endoplasmic reticulum] + H2O [endoplasmic reticulum] + NAD+ [endoplasmic reticulum] | several | - | ALDH2 | -
HMR_1134No3: (No3) | 1.15741e-06 prot_P30837 [extracellular] + pmet_HMR_1134 [endoplasmic reticulum] -> 20-oxo-LTB4 [endoplasmic reticulum] + H2O [endoplasmic reticulum] + NAD+ [endoplasmic reticulum] | several | - | ALDH1B1 | -
HMR_1134No4: (No4) | 1.15741e-06 prot_P49189 [extracellular] + pmet_HMR_1134 [endoplasmic reticulum] -> 20-oxo-LTB4 [endoplasmic reticulum] + H2O [endoplasmic reticulum] + NAD+ [endoplasmic reticulum] | several | - | ALDH9A1 | -
HMR_1134No5: (No5) | 1.15741e-06 prot_P49419 [extracellular] + pmet_HMR_1134 [endoplasmic reticulum] -> 20-oxo-LTB4 [endoplasmic reticulum] + H2O [endoplasmic reticulum] + NAD+ [endoplasmic reticulum] | several | - | ALDH7A1 | -
HMR_1137No1: (No1) | 0.000606502 prot_Q9HBI6 [extracellular] + pmet_HMR_1137 [cytosol] -> 20-dihydroxy-LTB4 [cytosol] + H2O [cytosol] + NADP+ [cytosol] | several | - | CYP4F11 | -
HMR_1137No2: (No2) | 0.000108085 prot_Q6NT55 [extracellular] + pmet_HMR_1137 [cytosol] -> 20-dihydroxy-LTB4 [cytosol] + H2O [cytosol] + NADP+ [cytosol] | several | - | CYP4F22 | -
HMR_1137No3: (No3) | 0.000606502 prot_P78329 [extracellular] + pmet_HMR_1137 [cytosol] -> 20-dihydroxy-LTB4 [cytosol] + H2O [cytosol] + NADP+ [cytosol] | several | - | CYP4F2 | -
HMR_1137No4: (No4) | 2.17865e-05 prot_P98187 [extracellular] + pmet_HMR_1137 [cytosol] -> 20-dihydroxy-LTB4 [cytosol] + H2O [cytosol] + NADP+ [cytosol] | several | - | CYP4F8 | -
HMR_1137No5: (No5) | 9.10747e-06 prot_Q08477 [extracellular] + pmet_HMR_1137 [cytosol] -> 20-dihydroxy-LTB4 [cytosol] + H2O [cytosol] + NADP+ [cytosol] | several | - | CYP4F3 | -
HMR_1138No1: (No1) | 0.000606502 prot_Q9HBI6 [extracellular] + pmet_HMR_1138 [endoplasmic reticulum] -> 20-dihydroxy-LTB4 [endoplasmic reticulum] + H2O [endoplasmic reticulum] + NADP+ [endoplasmic reticulum] | several | - | CYP4F11 | -
HMR_1138No2: (No2) | 0.000108085 prot_Q6NT55 [extracellular] + pmet_HMR_1138 [endoplasmic reticulum] -> 20-dihydroxy-LTB4 [endoplasmic reticulum] + H2O [endoplasmic reticulum] + NADP+ [endoplasmic reticulum] | several | - | CYP4F22 | -
HMR_1138No3: (No3) | 0.000606502 prot_P78329 [extracellular] + pmet_HMR_1138 [endoplasmic reticulum] -> 20-dihydroxy-LTB4 [endoplasmic reticulum] + H2O [endoplasmic reticulum] + NADP+ [endoplasmic reticulum] | several | - | CYP4F2 | -
HMR_1138No4: (No4) | 2.17865e-05 prot_P98187 [extracellular] + pmet_HMR_1138 [endoplasmic reticulum] -> 20-dihydroxy-LTB4 [endoplasmic reticulum] + H2O [endoplasmic reticulum] + NADP+ [endoplasmic reticulum] | several | - | CYP4F8 | -
HMR_1138No5: (No5) | 9.10747e-06 prot_Q08477 [extracellular] + pmet_HMR_1138 [endoplasmic reticulum] -> 20-dihydroxy-LTB4 [endoplasmic reticulum] + H2O [endoplasmic reticulum] + NADP+ [endoplasmic reticulum] | several | - | CYP4F3 | -
HMR_1139No1: (No1) | 0.000606502 prot_Q9HBI6 [extracellular] + pmet_HMR_1139 [cytosol] -> 20-trihydroxy-LTB4 [cytosol] + H2O [cytosol] + NADP+ [cytosol] | several | - | CYP4F11 | -
HMR_1139No2: (No2) | 0.000108085 prot_Q6NT55 [extracellular] + pmet_HMR_1139 [cytosol] -> 20-trihydroxy-LTB4 [cytosol] + H2O [cytosol] + NADP+ [cytosol] | several | - | CYP4F22 | -
HMR_1139No3: (No3) | 0.000606502 prot_P78329 [extracellular] + pmet_HMR_1139 [cytosol] -> 20-trihydroxy-LTB4 [cytosol] + H2O [cytosol] + NADP+ [cytosol] | several | - | CYP4F2 | -
HMR_1139No4: (No4) | 2.17865e-05 prot_P98187 [extracellular] + pmet_HMR_1139 [cytosol] -> 20-trihydroxy-LTB4 [cytosol] + H2O [cytosol] + NADP+ [cytosol] | several | - | CYP4F8 | -
HMR_1139No5: (No5) | 9.10747e-06 prot_Q08477 [extracellular] + pmet_HMR_1139 [cytosol] -> 20-trihydroxy-LTB4 [cytosol] + H2O [cytosol] + NADP+ [cytosol] | several | - | CYP4F3 | -
HMR_1140No1: (No1) | 0.000606502 prot_Q9HBI6 [extracellular] + pmet_HMR_1140 [endoplasmic reticulum] -> 20-trihydroxy-LTB4 [endoplasmic reticulum] + H2O [endoplasmic reticulum] + NADP+ [endoplasmic reticulum] | several | - | CYP4F11 | -
HMR_1140No2: (No2) | 0.000108085 prot_Q6NT55 [extracellular] + pmet_HMR_1140 [endoplasmic reticulum] -> 20-trihydroxy-LTB4 [endoplasmic reticulum] + H2O [endoplasmic reticulum] + NADP+ [endoplasmic reticulum] | several | - | CYP4F22 | -
HMR_1140No3: (No3) | 0.000606502 prot_P78329 [extracellular] + pmet_HMR_1140 [endoplasmic reticulum] -> 20-trihydroxy-LTB4 [endoplasmic reticulum] + H2O [endoplasmic reticulum] + NADP+ [endoplasmic reticulum] | several | - | CYP4F2 | -
HMR_1140No4: (No4) | 2.17865e-05 prot_P98187 [extracellular] + pmet_HMR_1140 [endoplasmic reticulum] -> 20-trihydroxy-LTB4 [endoplasmic reticulum] + H2O [endoplasmic reticulum] + NADP+ [endoplasmic reticulum] | several | - | CYP4F8 | -
HMR_1140No5: (No5) | 9.10747e-06 prot_Q08477 [extracellular] + pmet_HMR_1140 [endoplasmic reticulum] -> 20-trihydroxy-LTB4 [endoplasmic reticulum] + H2O [endoplasmic reticulum] + NADP+ [endoplasmic reticulum] | several | - | CYP4F3 | -
HMR_1146No1: (No1) | 1.55183e-06 prot_Q9BTZ2 [extracellular] + pmet_HMR_1146 [cytosol] -> 6-trans-LTB4 [cytosol] + NADP+ [cytosol] | several | - | DHRS4 | -
HMR_1146No2: (No2) | 1.55183e-06 prot_P16152 [extracellular] + pmet_HMR_1146 [cytosol] -> 6-trans-LTB4 [cytosol] + NADP+ [cytosol] | several | - | CBR1 | -
HMR_1146No3: (No3) | 1.55183e-06 prot_O75828 [extracellular] + pmet_HMR_1146 [cytosol] -> 6-trans-LTB4 [cytosol] + NADP+ [cytosol] | several | - | CBR3 | -
HMR_1147No1: (No1) | 1.55183e-06 prot_Q9BTZ2 [extracellular] + pmet_HMR_1147 [mitochondria] -> 6-trans-LTB4 [mitochondria] + NADP+ [mitochondria] | several | - | DHRS4 | -
HMR_1147No2: (No2) | 1.55183e-06 prot_P16152 [extracellular] + pmet_HMR_1147 [mitochondria] -> 6-trans-LTB4 [mitochondria] + NADP+ [mitochondria] | several | - | CBR1 | -
HMR_1147No3: (No3) | 1.55183e-06 prot_O75828 [extracellular] + pmet_HMR_1147 [mitochondria] -> 6-trans-LTB4 [mitochondria] + NADP+ [mitochondria] | several | - | CBR3 | -
HMR_1148No1: (No1) | 1.55183e-06 prot_Q9BTZ2 [extracellular] + pmet_HMR_1148 [peroxisome] -> 6-trans-LTB4 [peroxisome] + NADP+ [peroxisome] | several | - | DHRS4 | -
HMR_1148No2: (No2) | 1.55183e-06 prot_P16152 [extracellular] + pmet_HMR_1148 [peroxisome] -> 6-trans-LTB4 [peroxisome] + NADP+ [peroxisome] | several | - | CBR1 | -
HMR_1148No3: (No3) | 1.55183e-06 prot_O75828 [extracellular] + pmet_HMR_1148 [peroxisome] -> 6-trans-LTB4 [peroxisome] + NADP+ [peroxisome] | several | - | CBR3 | -
HMR_1149No1: (No1) | 2.17865e-05 prot_Q9HB55 [extracellular] + pmet_HMR_1149 [cytosol] -> 6,7-dihydro-5-oxo-LTB4 [cytosol] + NADP+ [cytosol] | several | - | CYP3A43 | -
HMR_1149No2: (No2) | 2.17865e-05 prot_P10635 [extracellular] + pmet_HMR_1149 [cytosol] -> 6,7-dihydro-5-oxo-LTB4 [cytosol] + NADP+ [cytosol] | several | - | CYP2D6 | -
HMR_1149No3: (No3) | 2.17865e-05 prot_P20815 [extracellular] + pmet_HMR_1149 [cytosol] -> 6,7-dihydro-5-oxo-LTB4 [cytosol] + NADP+ [cytosol] | several | - | CYP3A5 | -
HMR_1149No4: (No4) | 2.17865e-05 prot_P33260 [extracellular] + pmet_HMR_1149 [cytosol] -> 6,7-dihydro-5-oxo-LTB4 [cytosol] + NADP+ [cytosol] | several | - | CYP2C18 | -
HMR_1149No5: (No5) | 1.17702e-05 prot_P05181 [extracellular] + pmet_HMR_1149 [cytosol] -> 6,7-dihydro-5-oxo-LTB4 [cytosol] + NADP+ [cytosol] | several | - | CYP2E1 | -
HMR_1149No6: (No6) | 2.17865e-05 prot_P51589 [extracellular] + pmet_HMR_1149 [cytosol] -> 6,7-dihydro-5-oxo-LTB4 [cytosol] + NADP+ [cytosol] | several | - | CYP2J2 | -
HMR_1149No7: (No7) | 5.31632e-06 prot_P11511 [extracellular] + pmet_HMR_1149 [cytosol] -> 6,7-dihydro-5-oxo-LTB4 [cytosol] + NADP+ [cytosol] | several | - | CYP19A1 | -
HMR_1149No8: (No8) | 2.17865e-05 prot_Q16678 [extracellular] + pmet_HMR_1149 [cytosol] -> 6,7-dihydro-5-oxo-LTB4 [cytosol] + NADP+ [cytosol] | several | - | CYP1B1 | -
HMR_1149No9: (No9) | 1.17702e-05 prot_P11712 [extracellular] + pmet_HMR_1149 [cytosol] -> 6,7-dihydro-5-oxo-LTB4 [cytosol] + NADP+ [cytosol] | several | - | CYP2C9 | -
HMR_1149No10: (No10) | 2.17865e-05 prot_P10632 [extracellular] + pmet_HMR_1149 [cytosol] -> 6,7-dihydro-5-oxo-LTB4 [cytosol] + NADP+ [cytosol] | several | - | CYP2C8 | -
HMR_1149No11: (No11) | 2.17865e-05 prot_P04798 [extracellular] + pmet_HMR_1149 [cytosol] -> 6,7-dihydro-5-oxo-LTB4 [cytosol] + NADP+ [cytosol] | several | - | CYP1A1 | -
HMR_1149No12: (No12) | 2.17865e-05 prot_P05177 [extracellular] + pmet_HMR_1149 [cytosol] -> 6,7-dihydro-5-oxo-LTB4 [cytosol] + NADP+ [cytosol] | several | - | CYP1A2 | -
HMR_1149No13: (No13) | 2.17865e-05 prot_P13584 [extracellular] + pmet_HMR_1149 [cytosol] -> 6,7-dihydro-5-oxo-LTB4 [cytosol] + NADP+ [cytosol] | several | - | CYP4B1 | -
HMR_1149No14: (No14) | 2.17865e-05 prot_Q7Z449 [extracellular] + pmet_HMR_1149 [cytosol] -> 6,7-dihydro-5-oxo-LTB4 [cytosol] + NADP+ [cytosol] | several | - | CYP2U1 | -
HMR_1149No15: (No15) | 2.17865e-05 prot_P08684 [extracellular] + pmet_HMR_1149 [cytosol] -> 6,7-dihydro-5-oxo-LTB4 [cytosol] + NADP+ [cytosol] | several | - | CYP3A4 | -
HMR_1149No16: (No16) | 2.17865e-05 prot_P24462 [extracellular] + pmet_HMR_1149 [cytosol] -> 6,7-dihydro-5-oxo-LTB4 [cytosol] + NADP+ [cytosol] | several | - | CYP3A7 | -
HMR_1149No17: (No17) | 2.17865e-05 prot_Q96SQ9 [extracellular] + pmet_HMR_1149 [cytosol] -> 6,7-dihydro-5-oxo-LTB4 [cytosol] + NADP+ [cytosol] | several | - | CYP2S1 | -
HMR_1149No18: (No18) | 0.000606502 prot_Q9HBI6 [extracellular] + pmet_HMR_1149 [cytosol] -> 6,7-dihydro-5-oxo-LTB4 [cytosol] + NADP+ [cytosol] | several | - | CYP4F11 | -
HMR_1149No19: (No19) | 2.17865e-05 prot_Q86W10 [extracellular] + pmet_HMR_1149 [cytosol] -> 6,7-dihydro-5-oxo-LTB4 [cytosol] + NADP+ [cytosol] | several | - | CYP4Z1 | -
HMR_1149No20: (No20) | 2.17865e-05 prot_Q9HCS2 [extracellular] + pmet_HMR_1149 [cytosol] -> 6,7-dihydro-5-oxo-LTB4 [cytosol] + NADP+ [cytosol] | several | - | CYP4F12 | -
HMR_1149No21: (No21) | 2.17865e-05 prot_Q8N118 [extracellular] + pmet_HMR_1149 [cytosol] -> 6,7-dihydro-5-oxo-LTB4 [cytosol] + NADP+ [cytosol] | several | - | CYP4X1 | -
HMR_1149No22: (No22) | 2.17865e-05 prot_P98187 [extracellular] + pmet_HMR_1149 [cytosol] -> 6,7-dihydro-5-oxo-LTB4 [cytosol] + NADP+ [cytosol] | several | - | CYP4F8 | -
HMR_1149No23: (No23) | 1.17702e-05 prot_P20813 [extracellular] + pmet_HMR_1149 [cytosol] -> 6,7-dihydro-5-oxo-LTB4 [cytosol] + NADP+ [cytosol] | several | - | CYP2B6 | -
HMR_1149No24: (No24) | 2.17865e-05 prot_P24903 [extracellular] + pmet_HMR_1149 [cytosol] -> 6,7-dihydro-5-oxo-LTB4 [cytosol] + NADP+ [cytosol] | several | - | CYP2F1 | -
HMR_1149No25: (No25) | 2.17865e-05 prot_Q16696 [extracellular] + pmet_HMR_1149 [cytosol] -> 6,7-dihydro-5-oxo-LTB4 [cytosol] + NADP+ [cytosol] | several | - | CYP2A13 | -
HMR_1149No26: (No26) | 2.17865e-05 prot_P20853 [extracellular] + pmet_HMR_1149 [cytosol] -> 6,7-dihydro-5-oxo-LTB4 [cytosol] + NADP+ [cytosol] | several | - | CYP2A7 | -
HMR_1149No27: (No27) | 1.17702e-05 prot_P11509 [extracellular] + pmet_HMR_1149 [cytosol] -> 6,7-dihydro-5-oxo-LTB4 [cytosol] + NADP+ [cytosol] | several | - | CYP2A6 | -
HMR_1150No1: (No1) | 2.17865e-05 prot_Q9HB55 [extracellular] + pmet_HMR_1150 [mitochondria] -> 6,7-dihydro-5-oxo-LTB4 [mitochondria] + NADP+ [mitochondria] | several | - | CYP3A43 | -
HMR_1150No2: (No2) | 2.17865e-05 prot_P10635 [extracellular] + pmet_HMR_1150 [mitochondria] -> 6,7-dihydro-5-oxo-LTB4 [mitochondria] + NADP+ [mitochondria] | several | - | CYP2D6 | -
HMR_1150No3: (No3) | 2.17865e-05 prot_P20815 [extracellular] + pmet_HMR_1150 [mitochondria] -> 6,7-dihydro-5-oxo-LTB4 [mitochondria] + NADP+ [mitochondria] | several | - | CYP3A5 | -
HMR_1150No4: (No4) | 2.17865e-05 prot_P33260 [extracellular] + pmet_HMR_1150 [mitochondria] -> 6,7-dihydro-5-oxo-LTB4 [mitochondria] + NADP+ [mitochondria] | several | - | CYP2C18 | -
HMR_1150No5: (No5) | 1.17702e-05 prot_P05181 [extracellular] + pmet_HMR_1150 [mitochondria] -> 6,7-dihydro-5-oxo-LTB4 [mitochondria] + NADP+ [mitochondria] | several | - | CYP2E1 | -
HMR_1150No6: (No6) | 2.17865e-05 prot_P51589 [extracellular] + pmet_HMR_1150 [mitochondria] -> 6,7-dihydro-5-oxo-LTB4 [mitochondria] + NADP+ [mitochondria] | several | - | CYP2J2 | -
HMR_1150No7: (No7) | 5.31632e-06 prot_P11511 [extracellular] + pmet_HMR_1150 [mitochondria] -> 6,7-dihydro-5-oxo-LTB4 [mitochondria] + NADP+ [mitochondria] | several | - | CYP19A1 | -
HMR_1150No8: (No8) | 2.17865e-05 prot_Q16678 [extracellular] + pmet_HMR_1150 [mitochondria] -> 6,7-dihydro-5-oxo-LTB4 [mitochondria] + NADP+ [mitochondria] | several | - | CYP1B1 | -
HMR_1150No9: (No9) | 1.17702e-05 prot_P11712 [extracellular] + pmet_HMR_1150 [mitochondria] -> 6,7-dihydro-5-oxo-LTB4 [mitochondria] + NADP+ [mitochondria] | several | - | CYP2C9 | -
HMR_1150No10: (No10) | 2.17865e-05 prot_P10632 [extracellular] + pmet_HMR_1150 [mitochondria] -> 6,7-dihydro-5-oxo-LTB4 [mitochondria] + NADP+ [mitochondria] | several | - | CYP2C8 | -
HMR_1150No11: (No11) | 2.17865e-05 prot_P04798 [extracellular] + pmet_HMR_1150 [mitochondria] -> 6,7-dihydro-5-oxo-LTB4 [mitochondria] + NADP+ [mitochondria] | several | - | CYP1A1 | -
HMR_1150No12: (No12) | 2.17865e-05 prot_P05177 [extracellular] + pmet_HMR_1150 [mitochondria] -> 6,7-dihydro-5-oxo-LTB4 [mitochondria] + NADP+ [mitochondria] | several | - | CYP1A2 | -
HMR_1150No13: (No13) | 2.17865e-05 prot_P13584 [extracellular] + pmet_HMR_1150 [mitochondria] -> 6,7-dihydro-5-oxo-LTB4 [mitochondria] + NADP+ [mitochondria] | several | - | CYP4B1 | -
HMR_1150No14: (No14) | 2.17865e-05 prot_Q7Z449 [extracellular] + pmet_HMR_1150 [mitochondria] -> 6,7-dihydro-5-oxo-LTB4 [mitochondria] + NADP+ [mitochondria] | several | - | CYP2U1 | -
HMR_1150No15: (No15) | 2.17865e-05 prot_P08684 [extracellular] + pmet_HMR_1150 [mitochondria] -> 6,7-dihydro-5-oxo-LTB4 [mitochondria] + NADP+ [mitochondria] | several | - | CYP3A4 | -
HMR_1150No16: (No16) | 2.17865e-05 prot_P24462 [extracellular] + pmet_HMR_1150 [mitochondria] -> 6,7-dihydro-5-oxo-LTB4 [mitochondria] + NADP+ [mitochondria] | several | - | CYP3A7 | -
HMR_1150No17: (No17) | 2.17865e-05 prot_Q96SQ9 [extracellular] + pmet_HMR_1150 [mitochondria] -> 6,7-dihydro-5-oxo-LTB4 [mitochondria] + NADP+ [mitochondria] | several | - | CYP2S1 | -
HMR_1150No18: (No18) | 0.000606502 prot_Q9HBI6 [extracellular] + pmet_HMR_1150 [mitochondria] -> 6,7-dihydro-5-oxo-LTB4 [mitochondria] + NADP+ [mitochondria] | several | - | CYP4F11 | -
HMR_1150No19: (No19) | 2.17865e-05 prot_Q86W10 [extracellular] + pmet_HMR_1150 [mitochondria] -> 6,7-dihydro-5-oxo-LTB4 [mitochondria] + NADP+ [mitochondria] | several | - | CYP4Z1 | -
HMR_1150No20: (No20) | 2.17865e-05 prot_Q9HCS2 [extracellular] + pmet_HMR_1150 [mitochondria] -> 6,7-dihydro-5-oxo-LTB4 [mitochondria] + NADP+ [mitochondria] | several | - | CYP4F12 | -
HMR_1150No21: (No21) | 2.17865e-05 prot_Q8N118 [extracellular] + pmet_HMR_1150 [mitochondria] -> 6,7-dihydro-5-oxo-LTB4 [mitochondria] + NADP+ [mitochondria] | several | - | CYP4X1 | -
HMR_1150No22: (No22) | 2.17865e-05 prot_P98187 [extracellular] + pmet_HMR_1150 [mitochondria] -> 6,7-dihydro-5-oxo-LTB4 [mitochondria] + NADP+ [mitochondria] | several | - | CYP4F8 | -
HMR_1150No23: (No23) | 1.17702e-05 prot_P20813 [extracellular] + pmet_HMR_1150 [mitochondria] -> 6,7-dihydro-5-oxo-LTB4 [mitochondria] + NADP+ [mitochondria] | several | - | CYP2B6 | -
HMR_1150No24: (No24) | 2.17865e-05 prot_P24903 [extracellular] + pmet_HMR_1150 [mitochondria] -> 6,7-dihydro-5-oxo-LTB4 [mitochondria] + NADP+ [mitochondria] | several | - | CYP2F1 | -
HMR_1150No25: (No25) | 2.17865e-05 prot_Q16696 [extracellular] + pmet_HMR_1150 [mitochondria] -> 6,7-dihydro-5-oxo-LTB4 [mitochondria] + NADP+ [mitochondria] | several | - | CYP2A13 | -
HMR_1150No26: (No26) | 2.17865e-05 prot_P20853 [extracellular] + pmet_HMR_1150 [mitochondria] -> 6,7-dihydro-5-oxo-LTB4 [mitochondria] + NADP+ [mitochondria] | several | - | CYP2A7 | -
HMR_1150No27: (No27) | 1.17702e-05 prot_P11509 [extracellular] + pmet_HMR_1150 [mitochondria] -> 6,7-dihydro-5-oxo-LTB4 [mitochondria] + NADP+ [mitochondria] | several | - | CYP2A6 | -
HMR_1151No1: (No1) | 2.17865e-05 prot_Q9HB55 [extracellular] + pmet_HMR_1151 [endoplasmic reticulum] -> 6,7-dihydro-5-oxo-LTB4 [endoplasmic reticulum] + NADP+ [endoplasmic reticulum] | several | - | CYP3A43 | -
HMR_1151No2: (No2) | 2.17865e-05 prot_P10635 [extracellular] + pmet_HMR_1151 [endoplasmic reticulum] -> 6,7-dihydro-5-oxo-LTB4 [endoplasmic reticulum] + NADP+ [endoplasmic reticulum] | several | - | CYP2D6 | -
HMR_1151No3: (No3) | 2.17865e-05 prot_P20815 [extracellular] + pmet_HMR_1151 [endoplasmic reticulum] -> 6,7-dihydro-5-oxo-LTB4 [endoplasmic reticulum] + NADP+ [endoplasmic reticulum] | several | - | CYP3A5 | -
HMR_1151No4: (No4) | 2.17865e-05 prot_P33260 [extracellular] + pmet_HMR_1151 [endoplasmic reticulum] -> 6,7-dihydro-5-oxo-LTB4 [endoplasmic reticulum] + NADP+ [endoplasmic reticulum] | several | - | CYP2C18 | -
HMR_1151No5: (No5) | 1.17702e-05 prot_P05181 [extracellular] + pmet_HMR_1151 [endoplasmic reticulum] -> 6,7-dihydro-5-oxo-LTB4 [endoplasmic reticulum] + NADP+ [endoplasmic reticulum] | several | - | CYP2E1 | -
HMR_1151No6: (No6) | 2.17865e-05 prot_P51589 [extracellular] + pmet_HMR_1151 [endoplasmic reticulum] -> 6,7-dihydro-5-oxo-LTB4 [endoplasmic reticulum] + NADP+ [endoplasmic reticulum] | several | - | CYP2J2 | -
HMR_1151No7: (No7) | 5.31632e-06 prot_P11511 [extracellular] + pmet_HMR_1151 [endoplasmic reticulum] -> 6,7-dihydro-5-oxo-LTB4 [endoplasmic reticulum] + NADP+ [endoplasmic reticulum] | several | - | CYP19A1 | -
HMR_1151No8: (No8) | 2.17865e-05 prot_Q16678 [extracellular] + pmet_HMR_1151 [endoplasmic reticulum] -> 6,7-dihydro-5-oxo-LTB4 [endoplasmic reticulum] + NADP+ [endoplasmic reticulum] | several | - | CYP1B1 | -
HMR_1151No9: (No9) | 1.17702e-05 prot_P11712 [extracellular] + pmet_HMR_1151 [endoplasmic reticulum] -> 6,7-dihydro-5-oxo-LTB4 [endoplasmic reticulum] + NADP+ [endoplasmic reticulum] | several | - | CYP2C9 | -
HMR_1151No10: (No10) | 2.17865e-05 prot_P10632 [extracellular] + pmet_HMR_1151 [endoplasmic reticulum] -> 6,7-dihydro-5-oxo-LTB4 [endoplasmic reticulum] + NADP+ [endoplasmic reticulum] | several | - | CYP2C8 | -
HMR_1151No11: (No11) | 2.17865e-05 prot_P04798 [extracellular] + pmet_HMR_1151 [endoplasmic reticulum] -> 6,7-dihydro-5-oxo-LTB4 [endoplasmic reticulum] + NADP+ [endoplasmic reticulum] | several | - | CYP1A1 | -
HMR_1151No12: (No12) | 2.17865e-05 prot_P05177 [extracellular] + pmet_HMR_1151 [endoplasmic reticulum] -> 6,7-dihydro-5-oxo-LTB4 [endoplasmic reticulum] + NADP+ [endoplasmic reticulum] | several | - | CYP1A2 | -
HMR_1151No13: (No13) | 2.17865e-05 prot_P13584 [extracellular] + pmet_HMR_1151 [endoplasmic reticulum] -> 6,7-dihydro-5-oxo-LTB4 [endoplasmic reticulum] + NADP+ [endoplasmic reticulum] | several | - | CYP4B1 | -
HMR_1151No14: (No14) | 2.17865e-05 prot_Q7Z449 [extracellular] + pmet_HMR_1151 [endoplasmic reticulum] -> 6,7-dihydro-5-oxo-LTB4 [endoplasmic reticulum] + NADP+ [endoplasmic reticulum] | several | - | CYP2U1 | -
HMR_1151No15: (No15) | 2.17865e-05 prot_P08684 [extracellular] + pmet_HMR_1151 [endoplasmic reticulum] -> 6,7-dihydro-5-oxo-LTB4 [endoplasmic reticulum] + NADP+ [endoplasmic reticulum] | several | - | CYP3A4 | -
HMR_1151No16: (No16) | 2.17865e-05 prot_P24462 [extracellular] + pmet_HMR_1151 [endoplasmic reticulum] -> 6,7-dihydro-5-oxo-LTB4 [endoplasmic reticulum] + NADP+ [endoplasmic reticulum] | several | - | CYP3A7 | -
HMR_1151No17: (No17) | 2.17865e-05 prot_Q96SQ9 [extracellular] + pmet_HMR_1151 [endoplasmic reticulum] -> 6,7-dihydro-5-oxo-LTB4 [endoplasmic reticulum] + NADP+ [endoplasmic reticulum] | several | - | CYP2S1 | -
HMR_1151No18: (No18) | 0.000606502 prot_Q9HBI6 [extracellular] + pmet_HMR_1151 [endoplasmic reticulum] -> 6,7-dihydro-5-oxo-LTB4 [endoplasmic reticulum] + NADP+ [endoplasmic reticulum] | several | - | CYP4F11 | -
HMR_1151No19: (No19) | 2.17865e-05 prot_Q86W10 [extracellular] + pmet_HMR_1151 [endoplasmic reticulum] -> 6,7-dihydro-5-oxo-LTB4 [endoplasmic reticulum] + NADP+ [endoplasmic reticulum] | several | - | CYP4Z1 | -
HMR_1151No20: (No20) | 2.17865e-05 prot_Q9HCS2 [extracellular] + pmet_HMR_1151 [endoplasmic reticulum] -> 6,7-dihydro-5-oxo-LTB4 [endoplasmic reticulum] + NADP+ [endoplasmic reticulum] | several | - | CYP4F12 | -
HMR_1151No21: (No21) | 2.17865e-05 prot_Q8N118 [extracellular] + pmet_HMR_1151 [endoplasmic reticulum] -> 6,7-dihydro-5-oxo-LTB4 [endoplasmic reticulum] + NADP+ [endoplasmic reticulum] | several | - | CYP4X1 | -
HMR_1151No22: (No22) | 2.17865e-05 prot_P98187 [extracellular] + pmet_HMR_1151 [endoplasmic reticulum] -> 6,7-dihydro-5-oxo-LTB4 [endoplasmic reticulum] + NADP+ [endoplasmic reticulum] | several | - | CYP4F8 | -
HMR_1151No23: (No23) | 1.17702e-05 prot_P20813 [extracellular] + pmet_HMR_1151 [endoplasmic reticulum] -> 6,7-dihydro-5-oxo-LTB4 [endoplasmic reticulum] + NADP+ [endoplasmic reticulum] | several | - | CYP2B6 | -
HMR_1151No24: (No24) | 2.17865e-05 prot_P24903 [extracellular] + pmet_HMR_1151 [endoplasmic reticulum] -> 6,7-dihydro-5-oxo-LTB4 [endoplasmic reticulum] + NADP+ [endoplasmic reticulum] | several | - | CYP2F1 | -
HMR_1151No25: (No25) | 2.17865e-05 prot_Q16696 [extracellular] + pmet_HMR_1151 [endoplasmic reticulum] -> 6,7-dihydro-5-oxo-LTB4 [endoplasmic reticulum] + NADP+ [endoplasmic reticulum] | several | - | CYP2A13 | -
HMR_1151No26: (No26) | 2.17865e-05 prot_P20853 [extracellular] + pmet_HMR_1151 [endoplasmic reticulum] -> 6,7-dihydro-5-oxo-LTB4 [endoplasmic reticulum] + NADP+ [endoplasmic reticulum] | several | - | CYP2A7 | -
HMR_1151No27: (No27) | 1.17702e-05 prot_P11509 [extracellular] + pmet_HMR_1151 [endoplasmic reticulum] -> 6,7-dihydro-5-oxo-LTB4 [endoplasmic reticulum] + NADP+ [endoplasmic reticulum] | several | - | CYP2A6 | -
HMR_1152No1: (No1) | 2.17865e-05 prot_Q9HB55 [extracellular] + pmet_HMR_1152 [peroxisome] -> 6,7-dihydro-5-oxo-LTB4 [peroxisome] + NADP+ [peroxisome] | several | - | CYP3A43 | -
HMR_1152No2: (No2) | 2.17865e-05 prot_P10635 [extracellular] + pmet_HMR_1152 [peroxisome] -> 6,7-dihydro-5-oxo-LTB4 [peroxisome] + NADP+ [peroxisome] | several | - | CYP2D6 | -
HMR_1152No3: (No3) | 2.17865e-05 prot_P20815 [extracellular] + pmet_HMR_1152 [peroxisome] -> 6,7-dihydro-5-oxo-LTB4 [peroxisome] + NADP+ [peroxisome] | several | - | CYP3A5 | -
HMR_1152No4: (No4) | 2.17865e-05 prot_P33260 [extracellular] + pmet_HMR_1152 [peroxisome] -> 6,7-dihydro-5-oxo-LTB4 [peroxisome] + NADP+ [peroxisome] | several | - | CYP2C18 | -
HMR_1152No5: (No5) | 1.17702e-05 prot_P05181 [extracellular] + pmet_HMR_1152 [peroxisome] -> 6,7-dihydro-5-oxo-LTB4 [peroxisome] + NADP+ [peroxisome] | several | - | CYP2E1 | -
HMR_1152No6: (No6) | 2.17865e-05 prot_P51589 [extracellular] + pmet_HMR_1152 [peroxisome] -> 6,7-dihydro-5-oxo-LTB4 [peroxisome] + NADP+ [peroxisome] | several | - | CYP2J2 | -
HMR_1152No7: (No7) | 5.31632e-06 prot_P11511 [extracellular] + pmet_HMR_1152 [peroxisome] -> 6,7-dihydro-5-oxo-LTB4 [peroxisome] + NADP+ [peroxisome] | several | - | CYP19A1 | -
HMR_1152No8: (No8) | 2.17865e-05 prot_Q16678 [extracellular] + pmet_HMR_1152 [peroxisome] -> 6,7-dihydro-5-oxo-LTB4 [peroxisome] + NADP+ [peroxisome] | several | - | CYP1B1 | -
HMR_1152No9: (No9) | 1.17702e-05 prot_P11712 [extracellular] + pmet_HMR_1152 [peroxisome] -> 6,7-dihydro-5-oxo-LTB4 [peroxisome] + NADP+ [peroxisome] | several | - | CYP2C9 | -
HMR_1152No10: (No10) | 2.17865e-05 prot_P10632 [extracellular] + pmet_HMR_1152 [peroxisome] -> 6,7-dihydro-5-oxo-LTB4 [peroxisome] + NADP+ [peroxisome] | several | - | CYP2C8 | -
HMR_1152No11: (No11) | 2.17865e-05 prot_P04798 [extracellular] + pmet_HMR_1152 [peroxisome] -> 6,7-dihydro-5-oxo-LTB4 [peroxisome] + NADP+ [peroxisome] | several | - | CYP1A1 | -
HMR_1152No12: (No12) | 2.17865e-05 prot_P05177 [extracellular] + pmet_HMR_1152 [peroxisome] -> 6,7-dihydro-5-oxo-LTB4 [peroxisome] + NADP+ [peroxisome] | several | - | CYP1A2 | -
HMR_1152No13: (No13) | 2.17865e-05 prot_P13584 [extracellular] + pmet_HMR_1152 [peroxisome] -> 6,7-dihydro-5-oxo-LTB4 [peroxisome] + NADP+ [peroxisome] | several | - | CYP4B1 | -
HMR_1152No14: (No14) | 2.17865e-05 prot_Q7Z449 [extracellular] + pmet_HMR_1152 [peroxisome] -> 6,7-dihydro-5-oxo-LTB4 [peroxisome] + NADP+ [peroxisome] | several | - | CYP2U1 | -
HMR_1152No15: (No15) | 2.17865e-05 prot_P08684 [extracellular] + pmet_HMR_1152 [peroxisome] -> 6,7-dihydro-5-oxo-LTB4 [peroxisome] + NADP+ [peroxisome] | several | - | CYP3A4 | -
HMR_1152No16: (No16) | 2.17865e-05 prot_P24462 [extracellular] + pmet_HMR_1152 [peroxisome] -> 6,7-dihydro-5-oxo-LTB4 [peroxisome] + NADP+ [peroxisome] | several | - | CYP3A7 | -
HMR_1152No17: (No17) | 2.17865e-05 prot_Q96SQ9 [extracellular] + pmet_HMR_1152 [peroxisome] -> 6,7-dihydro-5-oxo-LTB4 [peroxisome] + NADP+ [peroxisome] | several | - | CYP2S1 | -
HMR_1152No18: (No18) | 0.000606502 prot_Q9HBI6 [extracellular] + pmet_HMR_1152 [peroxisome] -> 6,7-dihydro-5-oxo-LTB4 [peroxisome] + NADP+ [peroxisome] | several | - | CYP4F11 | -
HMR_1152No19: (No19) | 2.17865e-05 prot_Q86W10 [extracellular] + pmet_HMR_1152 [peroxisome] -> 6,7-dihydro-5-oxo-LTB4 [peroxisome] + NADP+ [peroxisome] | several | - | CYP4Z1 | -
HMR_1152No20: (No20) | 2.17865e-05 prot_Q9HCS2 [extracellular] + pmet_HMR_1152 [peroxisome] -> 6,7-dihydro-5-oxo-LTB4 [peroxisome] + NADP+ [peroxisome] | several | - | CYP4F12 | -
HMR_1152No21: (No21) | 2.17865e-05 prot_Q8N118 [extracellular] + pmet_HMR_1152 [peroxisome] -> 6,7-dihydro-5-oxo-LTB4 [peroxisome] + NADP+ [peroxisome] | several | - | CYP4X1 | -
HMR_1152No22: (No22) | 2.17865e-05 prot_P98187 [extracellular] + pmet_HMR_1152 [peroxisome] -> 6,7-dihydro-5-oxo-LTB4 [peroxisome] + NADP+ [peroxisome] | several | - | CYP4F8 | -
HMR_1152No23: (No23) | 1.17702e-05 prot_P20813 [extracellular] + pmet_HMR_1152 [peroxisome] -> 6,7-dihydro-5-oxo-LTB4 [peroxisome] + NADP+ [peroxisome] | several | - | CYP2B6 | -
HMR_1152No24: (No24) | 2.17865e-05 prot_P24903 [extracellular] + pmet_HMR_1152 [peroxisome] -> 6,7-dihydro-5-oxo-LTB4 [peroxisome] + NADP+ [peroxisome] | several | - | CYP2F1 | -
HMR_1152No25: (No25) | 2.17865e-05 prot_Q16696 [extracellular] + pmet_HMR_1152 [peroxisome] -> 6,7-dihydro-5-oxo-LTB4 [peroxisome] + NADP+ [peroxisome] | several | - | CYP2A13 | -
HMR_1152No26: (No26) | 2.17865e-05 prot_P20853 [extracellular] + pmet_HMR_1152 [peroxisome] -> 6,7-dihydro-5-oxo-LTB4 [peroxisome] + NADP+ [peroxisome] | several | - | CYP2A7 | -
HMR_1152No27: (No27) | 1.17702e-05 prot_P11509 [extracellular] + pmet_HMR_1152 [peroxisome] -> 6,7-dihydro-5-oxo-LTB4 [peroxisome] + NADP+ [peroxisome] | several | - | CYP2A6 | -
HMR_1153No1: (No1) | 2.17865e-05 prot_Q9HB55 [extracellular] + pmet_HMR_1153 [cytosol] -> 6,7-dihydro-LTB4 [cytosol] + NADP+ [cytosol] | several | - | CYP3A43 | -
HMR_1153No2: (No2) | 2.17865e-05 prot_P10635 [extracellular] + pmet_HMR_1153 [cytosol] -> 6,7-dihydro-LTB4 [cytosol] + NADP+ [cytosol] | several | - | CYP2D6 | -
HMR_1153No3: (No3) | 2.17865e-05 prot_P20815 [extracellular] + pmet_HMR_1153 [cytosol] -> 6,7-dihydro-LTB4 [cytosol] + NADP+ [cytosol] | several | - | CYP3A5 | -
HMR_1153No4: (No4) | 2.17865e-05 prot_P33260 [extracellular] + pmet_HMR_1153 [cytosol] -> 6,7-dihydro-LTB4 [cytosol] + NADP+ [cytosol] | several | - | CYP2C18 | -
HMR_1153No5: (No5) | 1.17702e-05 prot_P05181 [extracellular] + pmet_HMR_1153 [cytosol] -> 6,7-dihydro-LTB4 [cytosol] + NADP+ [cytosol] | several | - | CYP2E1 | -
HMR_1153No6: (No6) | 2.17865e-05 prot_P51589 [extracellular] + pmet_HMR_1153 [cytosol] -> 6,7-dihydro-LTB4 [cytosol] + NADP+ [cytosol] | several | - | CYP2J2 | -
HMR_1153No7: (No7) | 5.31632e-06 prot_P11511 [extracellular] + pmet_HMR_1153 [cytosol] -> 6,7-dihydro-LTB4 [cytosol] + NADP+ [cytosol] | several | - | CYP19A1 | -
HMR_1153No8: (No8) | 2.17865e-05 prot_Q16678 [extracellular] + pmet_HMR_1153 [cytosol] -> 6,7-dihydro-LTB4 [cytosol] + NADP+ [cytosol] | several | - | CYP1B1 | -
HMR_1153No9: (No9) | 1.17702e-05 prot_P11712 [extracellular] + pmet_HMR_1153 [cytosol] -> 6,7-dihydro-LTB4 [cytosol] + NADP+ [cytosol] | several | - | CYP2C9 | -
HMR_1153No10: (No10) | 2.17865e-05 prot_P10632 [extracellular] + pmet_HMR_1153 [cytosol] -> 6,7-dihydro-LTB4 [cytosol] + NADP+ [cytosol] | several | - | CYP2C8 | -
HMR_1153No11: (No11) | 2.17865e-05 prot_P04798 [extracellular] + pmet_HMR_1153 [cytosol] -> 6,7-dihydro-LTB4 [cytosol] + NADP+ [cytosol] | several | - | CYP1A1 | -
HMR_1153No12: (No12) | 2.17865e-05 prot_P05177 [extracellular] + pmet_HMR_1153 [cytosol] -> 6,7-dihydro-LTB4 [cytosol] + NADP+ [cytosol] | several | - | CYP1A2 | -
HMR_1153No13: (No13) | 2.17865e-05 prot_P13584 [extracellular] + pmet_HMR_1153 [cytosol] -> 6,7-dihydro-LTB4 [cytosol] + NADP+ [cytosol] | several | - | CYP4B1 | -
HMR_1153No14: (No14) | 2.17865e-05 prot_Q7Z449 [extracellular] + pmet_HMR_1153 [cytosol] -> 6,7-dihydro-LTB4 [cytosol] + NADP+ [cytosol] | several | - | CYP2U1 | -
HMR_1153No15: (No15) | 2.17865e-05 prot_P08684 [extracellular] + pmet_HMR_1153 [cytosol] -> 6,7-dihydro-LTB4 [cytosol] + NADP+ [cytosol] | several | - | CYP3A4 | -
HMR_1153No16: (No16) | 2.17865e-05 prot_P24462 [extracellular] + pmet_HMR_1153 [cytosol] -> 6,7-dihydro-LTB4 [cytosol] + NADP+ [cytosol] | several | - | CYP3A7 | -
HMR_1153No17: (No17) | 2.17865e-05 prot_Q96SQ9 [extracellular] + pmet_HMR_1153 [cytosol] -> 6,7-dihydro-LTB4 [cytosol] + NADP+ [cytosol] | several | - | CYP2S1 | -
HMR_1153No18: (No18) | 0.000606502 prot_Q9HBI6 [extracellular] + pmet_HMR_1153 [cytosol] -> 6,7-dihydro-LTB4 [cytosol] + NADP+ [cytosol] | several | - | CYP4F11 | -
HMR_1153No19: (No19) | 2.17865e-05 prot_Q86W10 [extracellular] + pmet_HMR_1153 [cytosol] -> 6,7-dihydro-LTB4 [cytosol] + NADP+ [cytosol] | several | - | CYP4Z1 | -
HMR_1153No20: (No20) | 2.17865e-05 prot_Q9HCS2 [extracellular] + pmet_HMR_1153 [cytosol] -> 6,7-dihydro-LTB4 [cytosol] + NADP+ [cytosol] | several | - | CYP4F12 | -
HMR_1153No21: (No21) | 2.17865e-05 prot_Q8N118 [extracellular] + pmet_HMR_1153 [cytosol] -> 6,7-dihydro-LTB4 [cytosol] + NADP+ [cytosol] | several | - | CYP4X1 | -
HMR_1153No22: (No22) | 2.17865e-05 prot_P98187 [extracellular] + pmet_HMR_1153 [cytosol] -> 6,7-dihydro-LTB4 [cytosol] + NADP+ [cytosol] | several | - | CYP4F8 | -
HMR_1153No23: (No23) | 1.17702e-05 prot_P20813 [extracellular] + pmet_HMR_1153 [cytosol] -> 6,7-dihydro-LTB4 [cytosol] + NADP+ [cytosol] | several | - | CYP2B6 | -
HMR_1153No24: (No24) | 2.17865e-05 prot_P24903 [extracellular] + pmet_HMR_1153 [cytosol] -> 6,7-dihydro-LTB4 [cytosol] + NADP+ [cytosol] | several | - | CYP2F1 | -
HMR_1153No25: (No25) | 2.17865e-05 prot_Q16696 [extracellular] + pmet_HMR_1153 [cytosol] -> 6,7-dihydro-LTB4 [cytosol] + NADP+ [cytosol] | several | - | CYP2A13 | -
HMR_1153No26: (No26) | 2.17865e-05 prot_P20853 [extracellular] + pmet_HMR_1153 [cytosol] -> 6,7-dihydro-LTB4 [cytosol] + NADP+ [cytosol] | several | - | CYP2A7 | -
HMR_1153No27: (No27) | 1.17702e-05 prot_P11509 [extracellular] + pmet_HMR_1153 [cytosol] -> 6,7-dihydro-LTB4 [cytosol] + NADP+ [cytosol] | several | - | CYP2A6 | -
HMR_1154No1: (No1) | 2.17865e-05 prot_Q9HB55 [extracellular] + pmet_HMR_1154 [mitochondria] -> 6,7-dihydro-LTB4 [mitochondria] + NADP+ [mitochondria] | several | - | CYP3A43 | -
HMR_1154No2: (No2) | 2.17865e-05 prot_P10635 [extracellular] + pmet_HMR_1154 [mitochondria] -> 6,7-dihydro-LTB4 [mitochondria] + NADP+ [mitochondria] | several | - | CYP2D6 | -
HMR_1154No3: (No3) | 2.17865e-05 prot_P20815 [extracellular] + pmet_HMR_1154 [mitochondria] -> 6,7-dihydro-LTB4 [mitochondria] + NADP+ [mitochondria] | several | - | CYP3A5 | -
HMR_1154No4: (No4) | 2.17865e-05 prot_P33260 [extracellular] + pmet_HMR_1154 [mitochondria] -> 6,7-dihydro-LTB4 [mitochondria] + NADP+ [mitochondria] | several | - | CYP2C18 | -
HMR_1154No5: (No5) | 1.17702e-05 prot_P05181 [extracellular] + pmet_HMR_1154 [mitochondria] -> 6,7-dihydro-LTB4 [mitochondria] + NADP+ [mitochondria] | several | - | CYP2E1 | -
HMR_1154No6: (No6) | 2.17865e-05 prot_P51589 [extracellular] + pmet_HMR_1154 [mitochondria] -> 6,7-dihydro-LTB4 [mitochondria] + NADP+ [mitochondria] | several | - | CYP2J2 | -